IAI1 (AuReMe/MeneVal): methylaspartate cycle
Organism: an organism or community that the file does not name
11 reactions and 28 genes.

1. fumarate hydratase (fumarase C),aerobic Class II (FUMHYDR-RXN)
   (S)-malate <-> H2O + fumarate  (cytosol)
   Genes: (ECIAI1_1663) or (ECIAI1_4352) or (ECIAI1_1662)

2. fumarate reductase (anaerobic) (RXN-14971)
   succinate + an electron-transfer quinone <-> an electron-transfer quinol + fumarate  (cytosol)
   Genes: (ECIAI1_4391) or (ECIAI1_0698) or (ECIAI1_4390) or (ECIAI1_0697) or (ECIAI1_0109) or (ECIAI1_0695) or (ECIAI1_4388) or (ECIAI1_0696) or (ECIAI1_4389)

3. malate dehydrogenase, NAD(P)-binding (MALATE-DEH-RXN)
   (S)-malate + NAD+ <-> oxaloacetate + NADH + H+  (cytosol)
   Genes: (ECIAI1_3378) or (ECIAI1_0839) or (ECIAI1_1483) or (ECIAI1_2294) or (ECIAI1_3742)

4. 2-methylcitrate synthase (CITSYN-RXN)
   acetyl-CoA + H2O + oxaloacetate -> citrate + CoA + H+  (cytosol)
   Genes: (ECIAI1_0694) or (ECIAI1_0334)

5. aconitate hydratase 1 (ACONITATEDEHYDR-RXN)
   citrate <-> cis-aconitate + H2O  (cytosol)
   Genes: (ECIAI1_1299) or (ECIAI1_0116) or (ECIAI1_0741)

6. cis-aconitate hydratase (ACONITATEHYDR-RXN)
   cis-aconitate + H2O <-> D-threo-isocitrate  (cytosol)
   Genes: (ECIAI1_1299) or (ECIAI1_0116) or (ECIAI1_0741)

7. isocitrate dehydrogenase, specific for NADP+; e14 prophage (ISOCITDEH-RXN)
   D-threo-isocitrate + NADP+ <-> 2-oxoglutarate + CO2 + NADPH  (cytosol)
   Genes: ECIAI1_1174

8. L-Glutamate:NAD+ oxidoreductase (deaminating) (GLUTAMATE-DEHYDROGENASE-RXN)
   L-glutamate + NAD+ + H2O <-> 2-oxoglutarate + ammonium + NADH + H+  (cytosol)
   Genes: predicted_UTI89_C0015_vs_CU928160.2;predicted_c0018_vs_CU928160.2

9. L-threo-3-Methylaspartate carboxy-aminomethylmutase (METHYLASPARTATE-MUTASE-RXN)
   (2S, 3S)-3-methylaspartate <-> L-glutamate  (cytosol)
   Genes: ECIAI1_4241

10. methylmalonyl-CoA mutase (METHYLMALONYL-COA-MUT-RXN)
   (R)-methylmalonyl-CoA <-> succinyl-CoA  (cytosol)
   Genes: ECIAI1_3037

11. succinyl-CoA synthetase (SUCCCOASYN-RXN)
   succinate + CoA + ATP <-> succinyl-CoA + ADP + phosphate  (cytosol)
   Genes: (ECIAI1_0701) or (ECIAI1_0702)